Fatty acid metabolism - Lacinutrix venerupis
KEGG pathway lvn01212
Organism: Lacinutrix venerupis (Prokaryotes > Bacteria > Bacteroidota > Lacinutrix)
The steps and any description are KEGG's general ones. This genome's genes are matched to them by orthology.
Class: Pathway map

Fatty acid biosynthesis, elongation (module M00083, complete in this genome)
Step 1: Acetyl-[acyl-carrier protein] + Malonyl-[acyl-carrier protein] => Acetoacetyl-[acp]. Acetyl-[acyl-carrier protein] + Malonyl-[acyl-carrier protein] <=> Acetoacetyl-[acp] + CO2 + Acyl-carrier protein (R04355, EC 2.3.1.179). Catalysed by 3-oxoacyl-[acyl-carrier-protein] synthase II: BWR22_00480.
Step 2: Acetoacetyl-[acp] => (3R)-3-Hydroxybutanoyl-[acyl-carrier protein]. (3R)-3-Hydroxybutanoyl-[acyl-carrier protein] + NADP+ <=> Acetoacetyl-[acp] + NADPH + H+ (R04533, EC 1.1.1.100). Catalysed by 3-oxoacyl-[acyl-carrier protein] reductase: BWR22_07650, BWR22_08020, BWR22_11830, BWR22_11990, BWR22_13185.
Step 3: (3R)-3-Hydroxybutanoyl-[acyl-carrier protein] => But-2-enoyl-[acyl-carrier protein]. (3R)-3-Hydroxybutanoyl-[acyl-carrier protein] <=> But-2-enoyl-[acyl-carrier protein] + H2O (R04428, EC 4.2.1.59). Catalysed by UDP-3-O-[3-hydroxymyristoyl] N-acetylglucosamine deacetylase / 3-hydroxyacyl-[acyl-carrier-protein] dehydratase: BWR22_07990.
Step 4: But-2-enoyl-[acyl-carrier protein] => Butyryl-[acp]. Butyryl-[acp] + NAD+ <=> But-2-enoyl-[acyl-carrier protein] + NADH + H+ (R04429, EC 1.3.1.9). Catalysed by enoyl-[acyl-carrier protein] reductase I: BWR22_10065; enoyl-[acyl-carrier protein] reductase II: BWR22_05905. Alternatively: Butyryl-[acp] + NADP+ <=> But-2-enoyl-[acyl-carrier protein] + NADPH + H+ (R04430, EC 1.3.1.10). Catalysed by enoyl-[acyl-carrier protein] reductase I: BWR22_10065.
Step 5: Butyryl-[acp] + Malonyl-[acyl-carrier protein] => 3-Oxohexanoyl-[acp]. Butyryl-[acp] + Malonyl-[acyl-carrier protein] <=> 3-Oxohexanoyl-[acp] + CO2 + Acyl-carrier protein (R04952, EC 2.3.1.179). Catalysed by 3-oxoacyl-[acyl-carrier-protein] synthase II: BWR22_00480.
Step 6: 3-Oxohexanoyl-[acp] => (3R)-3-Hydroxyhexanoyl-[acyl-carrier protein]. (3R)-3-Hydroxyhexanoyl-[acyl-carrier protein] + NADP+ <=> 3-Oxohexanoyl-[acp] + NADPH + H+ (R04953, EC 1.1.1.100). Catalysed by 3-oxoacyl-[acyl-carrier protein] reductase: BWR22_07650, BWR22_08020, BWR22_11830, BWR22_11990, BWR22_13185.
Step 7: (3R)-3-Hydroxyhexanoyl-[acyl-carrier protein] => trans-Hex-2-enoyl-[acp]. (3R)-3-Hydroxyhexanoyl-[acyl-carrier protein] <=> trans-Hex-2-enoyl-[acp] + H2O (R04954, EC 4.2.1.59). Catalysed by UDP-3-O-[3-hydroxymyristoyl] N-acetylglucosamine deacetylase / 3-hydroxyacyl-[acyl-carrier-protein] dehydratase: BWR22_07990.
Step 8: trans-Hex-2-enoyl-[acp] => Hexanoyl-[acp]. Hexanoyl-[acp] + NAD+ <=> trans-Hex-2-enoyl-[acp] + NADH + H+ (R04955, EC 1.3.1.9). Catalysed by enoyl-[acyl-carrier protein] reductase I: BWR22_10065; enoyl-[acyl-carrier protein] reductase II: BWR22_05905. Alternatively: Hexanoyl-[acp] + NADP+ <=> trans-Hex-2-enoyl-[acp] + NADPH + H+ (R04956, EC 1.3.1.10). Catalysed by enoyl-[acyl-carrier protein] reductase I: BWR22_10065.
Step 9: Hexanoyl-[acp] + Malonyl-[acyl-carrier protein] => 3-Oxooctanoyl-[acp]. Hexanoyl-[acp] + Malonyl-[acyl-carrier protein] <=> 3-Oxooctanoyl-[acp] + CO2 + Acyl-carrier protein (R04957, EC 2.3.1.179). Catalysed by 3-oxoacyl-[acyl-carrier-protein] synthase II: BWR22_00480.
Step 10: 3-Oxooctanoyl-[acp] => (3R)-3-Hydroxyoctanoyl-[acyl-carrier protein]. (3R)-3-Hydroxyoctanoyl-[acyl-carrier protein] + NADP+ <=> 3-Oxooctanoyl-[acp] + NADPH + H+ (R04536, EC 1.1.1.100). Catalysed by 3-oxoacyl-[acyl-carrier protein] reductase: BWR22_07650, BWR22_08020, BWR22_11830, BWR22_11990, BWR22_13185.
Step 11: (3R)-3-Hydroxyoctanoyl-[acyl-carrier protein] => trans-Oct-2-enoyl-[acp]. (3R)-3-Hydroxyoctanoyl-[acyl-carrier protein] <=> trans-Oct-2-enoyl-[acp] + H2O (R04537, EC 4.2.1.59). Catalysed by UDP-3-O-[3-hydroxymyristoyl] N-acetylglucosamine deacetylase / 3-hydroxyacyl-[acyl-carrier-protein] dehydratase: BWR22_07990.
Step 12: trans-Oct-2-enoyl-[acp] => Octanoyl-[acp]. Octanoyl-[acp] + NAD+ <=> trans-Oct-2-enoyl-[acp] + NADH + H+ (R04958, EC 1.3.1.9). Catalysed by enoyl-[acyl-carrier protein] reductase I: BWR22_10065; enoyl-[acyl-carrier protein] reductase II: BWR22_05905. Alternatively: Octanoyl-[acp] + NADP+ <=> trans-Oct-2-enoyl-[acp] + NADPH + H+ (R04959, EC 1.3.1.10). Catalysed by enoyl-[acyl-carrier protein] reductase I: BWR22_10065.
Step 13: Octanoyl-[acp] + Malonyl-[acyl-carrier protein] => 3-Oxodecanoyl-[acp]. Octanoyl-[acp] + Malonyl-[acyl-carrier protein] <=> 3-Oxodecanoyl-[acp] + CO2 + Acyl-carrier protein (R04960, EC 2.3.1.179). Catalysed by 3-oxoacyl-[acyl-carrier-protein] synthase II: BWR22_00480.
Step 14: 3-Oxodecanoyl-[acp] => (3R)-3-Hydroxydecanoyl-[acyl-carrier protein]. (3R)-3-Hydroxydecanoyl-[acyl-carrier protein] + NADP+ <=> 3-Oxodecanoyl-[acp] + NADPH (R04534, EC 1.1.1.100). Catalysed by 3-oxoacyl-[acyl-carrier protein] reductase: BWR22_07650, BWR22_08020, BWR22_11830, BWR22_11990, BWR22_13185.
Step 15: (3R)-3-Hydroxydecanoyl-[acyl-carrier protein] => trans-Dec-2-enoyl-[acp]. (3R)-3-Hydroxydecanoyl-[acyl-carrier protein] <=> trans-Dec-2-enoyl-[acp] + H2O (R04535, EC 4.2.1.59). Catalysed by UDP-3-O-[3-hydroxymyristoyl] N-acetylglucosamine deacetylase / 3-hydroxyacyl-[acyl-carrier-protein] dehydratase: BWR22_07990.
Step 16: trans-Dec-2-enoyl-[acp] => Decanoyl-[acp]. Decanoyl-[acp] + NAD+ <=> trans-Dec-2-enoyl-[acp] + NADH + H+ (R04961, EC 1.3.1.9). Catalysed by enoyl-[acyl-carrier protein] reductase I: BWR22_10065; enoyl-[acyl-carrier protein] reductase II: BWR22_05905. Alternatively: Decanoyl-[acp] + NADP+ <=> trans-Dec-2-enoyl-[acp] + NADPH + H+ (R04962, EC 1.3.1.10). Catalysed by enoyl-[acyl-carrier protein] reductase I: BWR22_10065.
Step 17: Decanoyl-[acp] + Malonyl-[acyl-carrier protein] => 3-Oxododecanoyl-[acp]. Decanoyl-[acp] + Malonyl-[acyl-carrier protein] <=> 3-Oxododecanoyl-[acp] + CO2 + Acyl-carrier protein (R04963, EC 2.3.1.179). Catalysed by 3-oxoacyl-[acyl-carrier-protein] synthase II: BWR22_00480.
Step 18: 3-Oxododecanoyl-[acp] => (3R)-3-Hydroxydodecanoyl-[acyl-carrier protein]. (3R)-3-Hydroxydodecanoyl-[acyl-carrier protein] + NADP+ <=> 3-Oxododecanoyl-[acp] + NADPH + H+ (R04964, EC 1.1.1.100). Catalysed by 3-oxoacyl-[acyl-carrier protein] reductase: BWR22_07650, BWR22_08020, BWR22_11830, BWR22_11990, BWR22_13185.
Step 19: (3R)-3-Hydroxydodecanoyl-[acyl-carrier protein] => trans-Dodec-2-enoyl-[acp]. (3R)-3-Hydroxydodecanoyl-[acyl-carrier protein] <=> trans-Dodec-2-enoyl-[acp] + H2O (R04965, EC 4.2.1.59). Catalysed by UDP-3-O-[3-hydroxymyristoyl] N-acetylglucosamine deacetylase / 3-hydroxyacyl-[acyl-carrier-protein] dehydratase: BWR22_07990.
Step 20: trans-Dodec-2-enoyl-[acp] => Dodecanoyl-[acyl-carrier protein]. Dodecanoyl-[acyl-carrier protein] + NAD+ <=> trans-Dodec-2-enoyl-[acp] + NADH + H+ (R04724, EC 1.3.1.9). Catalysed by enoyl-[acyl-carrier protein] reductase I: BWR22_10065; enoyl-[acyl-carrier protein] reductase II: BWR22_05905. Alternatively: Dodecanoyl-[acyl-carrier protein] + NADP+ <=> trans-Dodec-2-enoyl-[acp] + NADPH + H+ (R04725, EC 1.3.1.10). Catalysed by enoyl-[acyl-carrier protein] reductase I: BWR22_10065.
Step 21: Dodecanoyl-[acyl-carrier protein] + Malonyl-[acyl-carrier protein] => 3-Oxotetradecanoyl-[acp]. Dodecanoyl-[acyl-carrier protein] + Malonyl-[acyl-carrier protein] <=> 3-Oxotetradecanoyl-[acp] + CO2 + Acyl-carrier protein (R04726, EC 2.3.1.179). Catalysed by 3-oxoacyl-[acyl-carrier-protein] synthase II: BWR22_00480.
Step 22: 3-Oxotetradecanoyl-[acp] => (3R)-3-Hydroxytetradecanoyl-[acyl-carrier protein]. (3R)-3-Hydroxytetradecanoyl-[acyl-carrier protein] + NADP+ <=> 3-Oxotetradecanoyl-[acp] + NADPH + H+ (R04566, EC 1.1.1.100). Catalysed by 3-oxoacyl-[acyl-carrier protein] reductase: BWR22_07650, BWR22_08020, BWR22_11830, BWR22_11990, BWR22_13185.
Step 23: (3R)-3-Hydroxytetradecanoyl-[acyl-carrier protein] => trans-Tetradec-2-enoyl-[acp]. (3R)-3-Hydroxytetradecanoyl-[acyl-carrier protein] <=> trans-Tetradec-2-enoyl-[acp] + H2O (R04568, EC 4.2.1.59). Catalysed by UDP-3-O-[3-hydroxymyristoyl] N-acetylglucosamine deacetylase / 3-hydroxyacyl-[acyl-carrier-protein] dehydratase: BWR22_07990.
Step 24: trans-Tetradec-2-enoyl-[acp] => Tetradecanoyl-[acp]. Tetradecanoyl-[acp] + NAD+ <=> trans-Tetradec-2-enoyl-[acp] + NADH + H+ (R04966, EC 1.3.1.9). Catalysed by enoyl-[acyl-carrier protein] reductase I: BWR22_10065; enoyl-[acyl-carrier protein] reductase II: BWR22_05905. Alternatively: Tetradecanoyl-[acp] + NADP+ <=> trans-Tetradec-2-enoyl-[acp] + NADPH + H+ (R04967, EC 1.3.1.10). Catalysed by enoyl-[acyl-carrier protein] reductase I: BWR22_10065.
Step 25: Tetradecanoyl-[acp] + Malonyl-[acyl-carrier protein] => 3-Oxohexadecanoyl-[acp]. Tetradecanoyl-[acp] + Malonyl-[acyl-carrier protein] <=> 3-Oxohexadecanoyl-[acp] + CO2 + Acyl-carrier protein (R04968, EC 2.3.1.179). Catalysed by 3-oxoacyl-[acyl-carrier-protein] synthase II: BWR22_00480.
Step 26: 3-Oxohexadecanoyl-[acp] => (3R)-3-Hydroxypalmitoyl-[acyl-carrier protein]. (3R)-3-Hydroxypalmitoyl-[acyl-carrier protein] + NADP+ <=> 3-Oxohexadecanoyl-[acp] + NADPH + H+ (R04543, EC 1.1.1.100). Catalysed by 3-oxoacyl-[acyl-carrier protein] reductase: BWR22_07650, BWR22_08020, BWR22_11830, BWR22_11990, BWR22_13185.
Step 27: (3R)-3-Hydroxypalmitoyl-[acyl-carrier protein] => trans-Hexadec-2-enoyl-[acp]. (3R)-3-Hydroxypalmitoyl-[acyl-carrier protein] <=> trans-Hexadec-2-enoyl-[acp] + H2O (R04544, EC 4.2.1.59). Catalysed by UDP-3-O-[3-hydroxymyristoyl] N-acetylglucosamine deacetylase / 3-hydroxyacyl-[acyl-carrier-protein] dehydratase: BWR22_07990.
Step 28: trans-Hexadec-2-enoyl-[acp] => Hexadecanoyl-[acp]. Hexadecanoyl-[acp] + NAD+ <=> trans-Hexadec-2-enoyl-[acp] + NADH + H+ (R04969, EC 1.3.1.9). Catalysed by enoyl-[acyl-carrier protein] reductase I: BWR22_10065; enoyl-[acyl-carrier protein] reductase II: BWR22_05905. Alternatively: Hexadecanoyl-[acp] + NADP+ <=> trans-Hexadec-2-enoyl-[acp] + NADPH + H+ (R04970, EC 1.3.1.10). Catalysed by enoyl-[acyl-carrier protein] reductase I: BWR22_10065.

Fatty acid biosynthesis, initiation (module M00082, complete in this genome)
Step 1: Acetyl-CoA => Malonyl-CoA. ATP + Acetyl-CoA + HCO3- <=> ADP + Orthophosphate + Malonyl-CoA (R00742, EC 6.4.1.2). Catalysed by acetyl-CoA carboxylase, biotin carboxylase subunit: BWR22_01160; acetyl-CoA carboxylase carboxyl transferase subunit alpha: BWR22_09760; acetyl-CoA carboxylase carboxyl transferase subunit beta: BWR22_13280; acetyl-CoA carboxylase biotin carboxyl carrier protein: BWR22_01155.
Step 2: Malonyl-CoA => Malonyl-[acyl-carrier protein]. Malonyl-CoA + Acyl-carrier protein <=> CoA + Malonyl-[acyl-carrier protein] (R01626, EC 2.3.1.39). Catalysed by [acyl-carrier-protein] S-malonyltransferase: BWR22_13045.
Step 3: From the substrate of step 1: Acetyl-CoA => Acetyl-[acyl-carrier protein]. Reaction R01624. No gene is listed for this step.
Step 4: Acetyl-[acyl-carrier protein] + Malonyl-[acyl-carrier protein] => Acetoacetyl-[acp]. Reaction R04355 (BWR22_00480), as in step 1 of module M00083.
Alternative to steps 3-4: Acetyl-CoA + Malonyl-[acyl-carrier protein] => Acetoacetyl-[acp]. Acetyl-CoA + Malonyl-[acyl-carrier protein] <=> Acetoacetyl-[acp] + CoA + CO2 (R10707, EC 2.3.1.180). Catalysed by 3-oxoacyl-[acyl-carrier-protein] synthase III: BWR22_01150, BWR22_03345, BWR22_11160.

Further reactions
(S)-3-Hydroxyhexadecanoyl-CoA <=> 3-Oxopalmitoyl-CoA. (S)-3-Hydroxyhexadecanoyl-CoA + NAD+ <=> 3-Oxopalmitoyl-CoA + NADH + H+ (R04737, EC 1.1.1.35). Catalysed by 3-hydroxyacyl-CoA dehydrogenase: BWR22_05555.
3-Oxopalmitoyl-CoA <=> Tetradecanoyl-CoA + Acetyl-CoA. Tetradecanoyl-CoA + Acetyl-CoA <=> CoA + 3-Oxopalmitoyl-CoA (R03991, EC 2.3.1.16). Catalysed by acetyl-CoA acyltransferase: BWR22_05550.
(S)-3-Hydroxytetradecanoyl-CoA <=> 3-Oxotetradecanoyl-CoA. (S)-3-Hydroxytetradecanoyl-CoA + NAD+ <=> 3-Oxotetradecanoyl-CoA + NADH (R04739, EC 1.1.1.35). Catalysed by 3-hydroxyacyl-CoA dehydrogenase: BWR22_05555.
3-Oxotetradecanoyl-CoA <=> Lauroyl-CoA + Acetyl-CoA. Lauroyl-CoA + Acetyl-CoA <=> CoA + 3-Oxotetradecanoyl-CoA (R03858, EC 2.3.1.16). Catalysed by acetyl-CoA acyltransferase: BWR22_05550.
(S)-3-Hydroxydodecanoyl-CoA <=> 3-Oxododecanoyl-CoA. (S)-3-Hydroxydodecanoyl-CoA + NAD+ <=> 3-Oxododecanoyl-CoA + NADH + H+ (R04741, EC 1.1.1.35). Catalysed by 3-hydroxyacyl-CoA dehydrogenase: BWR22_05555.
3-Oxododecanoyl-CoA <=> Decanoyl-CoA + Acetyl-CoA. Decanoyl-CoA + Acetyl-CoA <=> CoA + 3-Oxododecanoyl-CoA (R04742, EC 2.3.1.16). Catalysed by acetyl-CoA acyltransferase: BWR22_05550.
(S)-Hydroxydecanoyl-CoA <=> 3-Oxodecanoyl-CoA. (S)-Hydroxydecanoyl-CoA + NAD+ <=> 3-Oxodecanoyl-CoA + NADH + H+ (R04743, EC 1.1.1.35). Catalysed by 3-hydroxyacyl-CoA dehydrogenase: BWR22_05555.
3-Oxodecanoyl-CoA <=> Octanoyl-CoA + Acetyl-CoA. Octanoyl-CoA + Acetyl-CoA <=> CoA + 3-Oxodecanoyl-CoA (R03778, EC 2.3.1.16). Catalysed by acetyl-CoA acyltransferase: BWR22_05550.
(S)-3-Hydroxyoctanoyl-CoA <=> 3-Oxooctanoyl-CoA. (S)-3-Hydroxyoctanoyl-CoA + NAD+ <=> 3-Oxooctanoyl-CoA + NADH + H+ (R04745, EC 1.1.1.35). Catalysed by 3-hydroxyacyl-CoA dehydrogenase: BWR22_05555.
3-Oxooctanoyl-CoA <=> Hexanoyl-CoA + Acetyl-CoA. Hexanoyl-CoA + Acetyl-CoA <=> CoA + 3-Oxooctanoyl-CoA (R04747, EC 2.3.1.16). Catalysed by acetyl-CoA acyltransferase: BWR22_05550.
(S)-Hydroxyhexanoyl-CoA <=> 3-Oxohexanoyl-CoA. (S)-Hydroxyhexanoyl-CoA + NAD+ <=> 3-Oxohexanoyl-CoA + NADH + H+ (R04748, EC 1.1.1.35). Catalysed by 3-hydroxyacyl-CoA dehydrogenase: BWR22_05555.
3-Oxohexanoyl-CoA <=> Butanoyl-CoA + Acetyl-CoA. Acetyl-CoA + Butanoyl-CoA <=> CoA + 3-Oxohexanoyl-CoA (R01177, EC 2.3.1.16, 2.3.1.9). Catalysed by acetyl-CoA C-acetyltransferase: BWR22_07735; acetyl-CoA acyltransferase: BWR22_05550.
(S)-3-Hydroxybutanoyl-CoA <=> Acetoacetyl-CoA. (S)-3-Hydroxybutanoyl-CoA + NAD+ <=> Acetoacetyl-CoA + NADH + H+ (R01975, EC 1.1.1.35). Catalysed by 3-hydroxyacyl-CoA dehydrogenase: BWR22_05555.
Acetoacetyl-CoA <=> Acetyl-CoA. 2 Acetyl-CoA <=> CoA + Acetoacetyl-CoA (R00238, EC 2.3.1.16, 2.3.1.9). Catalysed by acetyl-CoA C-acetyltransferase: BWR22_07735; acetyl-CoA acyltransferase: BWR22_05550.
Hexadecanoic acid => Palmitoyl-CoA. ATP + Hexadecanoic acid + CoA <=> AMP + Palmitoyl-CoA + Diphosphate (R01280, EC 6.2.1.3). Catalysed by long-chain-fatty-acid---CoA ligase: BWR22_05565.
Hexadecanoyl-[acp] => 3-Oxostearoyl-[acp]. Hexadecanoyl-[acp] + Malonyl-[acyl-carrier protein] <=> 3-Oxostearoyl-[acp] + Acyl-carrier protein + CO2 (R07762, EC 2.3.1.179). Catalysed by 3-oxoacyl-[acyl-carrier-protein] synthase II: BWR22_00480.
3-Oxostearoyl-[acp] => (3R)-3-Hydroxyoctadecanoyl-[acyl-carrier protein]. 3-Oxostearoyl-[acp] + NADPH + H+ <=> (3R)-3-Hydroxyoctadecanoyl-[acyl-carrier protein] + NADP+ (R07763, EC 1.1.1.100). Catalysed by 3-oxoacyl-[acyl-carrier protein] reductase: BWR22_07650, BWR22_08020, BWR22_11830, BWR22_11990, BWR22_13185.
(2E)-Octadecenoyl-[acp] => Octadecanoyl-[acyl-carrier protein]. (2E)-Octadecenoyl-[acp] + NADH + H+ <=> Octadecanoyl-[acyl-carrier protein] + NAD+ (R07765, EC 1.3.1.9). Catalysed by enoyl-[acyl-carrier protein] reductase I: BWR22_10065; enoyl-[acyl-carrier protein] reductase II: BWR22_05905.
Links Octadecanoyl-[acyl-carrier protein] and Oleoyl-[acyl-carrier protein]. Octadecanoyl-[acyl-carrier protein] + 2 Reduced ferredoxin + Oxygen + 2 H+ <=> Oleoyl-[acyl-carrier protein] + 2 Oxidized ferredoxin + 2 H2O (R03370, EC 1.14.19.2). Catalysed by acyl-[acyl-carrier protein] desaturase: BWR22_01400.
Links Stearoyl-CoA and Oleoyl-CoA. Stearoyl-CoA + 2 Ferrocytochrome b5 + Oxygen + 2 H+ <=> Oleoyl-CoA + 2 Ferricytochrome b5 + 2 H2O (R02222, EC 1.14.19.1). Catalysed by stearoyl-CoA desaturase (Delta-9 desaturase): BWR22_07455.

Modules complete in this genome
beta-Oxidation, acyl-CoA synthesis (M00086)
Fatty acid biosynthesis, initiation (M00082)
Fatty acid biosynthesis, elongation (M00083)
